One subsystem of Path2Models BMID000000142140, a genome-scale metabolic model of Dactylococcopsis salina PCC 8305: 12 reactions and 10 genes.
The model assigns no subsystems; reactions are grouped by the KEGG pathway of their KEGG reaction, so a group may be only a fragment of its pathway. Arrows are two-way because the pipeline did not curate directions.

reaction | equation | compartment | EC | gene rule | PMID
sn-Glycero-3-phosphoethanolamine glycerophosphohydrolase | H2O + sn-glycero-3-phosphoethanolamine zwitterion <=> H(+) + ethanolamine + sn-glycerol 3-phosphate(2-) | intracellular | 3.1.4.2, 3.1.4.46 | Dacsa_0512 or Dacsa_1065 | -
acyl-CoA:sn-glycerol-3-phosphate 1-O-acyltransferase | CoA + 1-acyl-sn-glycerol 3-phosphate <=> acyl-CoA + sn-glycerol 3-phosphate(2-) | intracellular | 2.3.1.15 | Dacsa_0164 or Dacsa_3294 | -
acyl-CoA:1-acyl-sn-glycerol-3-phosphate 2-O-acyltransferase | a 1,2-diacylglycerol-3-phosphate + CoA <=> 1-acyl-sn-glycerol 3-phosphate + acyl-CoA | intracellular | 2.3.1.51 | Dacsa_1271 | -
sn-Glycerol-3-phosphate:NAD+ 2-oxidoreductase | H(+) + NADH(2-) + glycerone phosphate <=> sn-glycerol 3-phosphate(2-) + NAD(+) | intracellular | 1.1.1.261, 1.1.1.8, 1.1.1.94 | Dacsa_0065 | -
sn-Glycerol-3-phosphate:NADP+ 2-oxidoreductase | H(+) + NADPH + glycerone phosphate <=> NADP(+) + sn-glycerol 3-phosphate(2-) | intracellular | 1.1.1.261, 1.1.1.94 | Dacsa_0065 | -
sn-Glycerol-3-phosphate:(acceptor) 2-oxidoreductase | H(+) + sn-glycerol 3-phosphate(2-) + FAD <=> H(+) + FADH2 + glycerone phosphate | intracellular | 1.1.5.3, 1.1.99.5 | Dacsa_1821 | -
sn-Glycero-3-phosphocholine glycerophosphohydrolase | H2O + L-alpha-glycerophosphocholine <=> H(+) + sn-glycerol 3-phosphate(2-) + choline | intracellular | 3.1.4.2, 3.1.4.46 | Dacsa_0512 or Dacsa_1065 | -
CDP-diacylglycerol:sn-glycerol-3-phosphate 3-phosphatidyltransferase | H(+) + CMP + 3-(3-sn-phosphatidyl)-sn-glycerol 1-phosphate <=> a CDP-diacylglycerol + sn-glycerol 3-phosphate(2-) | intracellular | 2.7.8.5 | Dacsa_0165 | -
CTP:phosphatidate cytidyltransferase | H(+) + diphosphate(3-) + a CDP-diacylglycerol <=> H(+) + a 1,2-diacylglycerol-3-phosphate + CTP(3-) | intracellular | 2.7.7.41 | Dacsa_2515 | -
ATP:1,2-diacylglycerol 3-phosphotransferase | H(+) + a 1,2-diacylglycerol-3-phosphate + ADP <=> ATP + 1,2-diacyl-sn-glycerol | intracellular | 2.7.1.107 | Dacsa_1134 | -
1,2-diacyl-sn-glycerol 3-phosphate phosphohydrolase | 1,2-diacyl-sn-glycerol + phosphate <=> a 1,2-diacylglycerol-3-phosphate + H2O | intracellular | 3.1.3.4, 3.1.3.81 | Dacsa_1134 | -
CTP:1,2-diacyl-sn-glycerol 3-phosphotransferase | H(+) + a 1,2-diacylglycerol-3-phosphate + CDP <=> 1,2-diacyl-sn-glycerol + CTP(3-) | intracellular | 2.7.1.174 | Dacsa_1134 | -

Subsystem: Glycerophospholipid metabolism